One subsystem of E. coli iJR904 (bioasp/meneco-pp), a genome-scale metabolic model of an organism or community that the file does not name: 7 reactions.
The model file names no subsystems; reactions are grouped by the subsystem or pathway that their identifiers have in BiGG, VMH, KEGG or MetaCyc, so a group may be only a fragment of its pathway.

1. Imidazoleglycerol-phosphate dehydratase, EC 4.2.1.19
   D-erythro-1-(Imidazol-4-yl)glycerol 3-phosphate → 3-(Imidazol-4-yl)-2-oxopropyl phosphate + H2O  (cytosol)

2. Histidinol-phosphate transaminase, EC 2.6.1.9
   glu-L + 3-(Imidazol-4-yl)-2-oxopropyl phosphate → 2-Oxoglutarate + L-Histidinol phosphate  (cytosol)

3. Histidinol-phosphatase, EC 3.1.3.15
   H2O + L-Histidinol phosphate → Phosphate + L-Histidinol  (cytosol)

4. Phosphoribosylpyrophosphate synthetase, EC 2.7.6.1
   ATP C10H12N5O13P3 + Alpha-D-Ribose 5-phosphate ⇌ H+ + AMP C10H12N5O7P + 5-Phospho-alpha-D-ribose 1-diphosphate  (cytosol)

5. ATP phosphoribosyltransferase, EC 2.4.2.17
   ATP C10H12N5O13P3 + 5-Phospho-alpha-D-ribose 1-diphosphate → 1-(5-Phosphoribosyl)-ATP + Diphosphate  (cytosol)

6. Phosphoribosyl-ATP pyrophosphatase, EC 3.6.1.31
   H2O + 1-(5-Phosphoribosyl)-ATP → 1-(5-Phosphoribosyl)-AMP + H+ + Diphosphate  (cytosol)

7. Phosphoribosyl-AMP cyclohydrolase, EC 3.5.4.19
   H2O + 1-(5-Phosphoribosyl)-AMP → 1-(5-Phosphoribosyl)-5-[(5-phosphoribosylamino)methylideneamino]imidazole-4-carboxamide  (cytosol)

Subsystem: Histidine metabolism